Cardiolipin Biosynthesis CL(i-15:0/17:0/20:0/a-21:0) (SMP0237663)

Organism: Homo sapiens
Category: Metabolite Pathway / Metabolic

Summary
Cardiolipin (CL) is an important component of the inner mitochondrial membrane where it constitutes about 20% of the total lipid composition. It is essential for the optimal function of numerous enzymes that are involved in mitochondrial energy metabolism (Wikipedia). Cardiolipin biosynthesis occurs mainly in the mitochondria, but there also exists an alternative synthesis route for CDP-diacylglycerol that takes place in the endoplasmic reticulum. This second route may supplement this pathway. All membrane-localized enzymes are coloured dark green in the image. First, dihydroxyacetone phosphate (or glycerone phosphate) from glycolysis is used by the cytosolic enzyme glycerol-3-phosphate dehydrogenase [NAD(+)] to synthesize sn-glycerol 3-phosphate. Second, the mitochondrial outer membrane enzyme glycerol-3-phosphate acyltransferase esterifies an acyl-group to the sn-1 position of sn-glycerol 3-phosphate to form 1-acyl-sn-glycerol 3-phosphate (lysophosphatidic acid or LPA). Third, the enzyme 1-acyl-sn-glycerol-3-phosphate acyltransferase converts LPA into phosphatidic acid (PA or 1,2-diacyl-sn-glycerol 3-phosphate) by esterifying an acyl-group to the sn-2 position of the glycerol backbone. PA is then transferred to the inner mitochondrial membrane to continue cardiolipin synthesis. Fourth, magnesium-dependent phosphatidate cytidylyltransferase catalyzes the conversion of PA into CDP-diacylglycerol. Fifth, CDP-diacylglycerol--glycerol-3-phosphate 3-phosphatidyltransferase synthesizes phosphatidylglycerophosphate (PGP). Sixth, phosphatidylglycerophosphatase and protein-tyrosine phosphatase dephosphorylates PGP to form phosphatidylglycerol (PG). Last, cardiolipin synthase catalyzes the synthesis of cardiolipin by transferring a phosphatidyl group from a second CDP-diacylglycerol to PG. It requires a divalent metal cation cofactor.

Reactions among these elements
1. Dihydroxyacetone phosphate + NADH => Glycerol 3-phosphate + NAD; enzyme: Glycerol-3-phosphate dehydrogenase [NAD(+)], cytoplasmic (GPD1)
2. Isopentadecanoyl-CoA + Glycerol 3-phosphate => Coenzyme A + LysoPA(i-15:0/0:0); enzyme: Glycerol-3-phosphate acyltransferase

Proteins
Glycerol-3-phosphate dehydrogenase [NAD(+)], cytoplasmic (GPD1, P21695); 1-Acyl-sn-glycerol-3-phosphate acyltransferase epsilon (AGPAT5, Q9NUQ2); Phosphatidate cytidylyltransferase 2 (CDS2, O95674); CDP-diacylglycerol--glycerol-3-phosphate 3-phosphatidyltransferase, mitochondrial (PGS1, Q32NB8); Phosphatidylglycerophosphatase and protein-tyrosine phosphatase 1 (PTPMT1, Q8WUK0); Cardiolipin synthase (CRLS1, Q9UJA2); Glycerol-3-phosphate acyltransferase

Genes in the diagram
GPAM

Metabolites
Coenzyme A; Cytidine monophosphate; Cytidine triphosphate; Dihydroxyacetone phosphate; Glycerol 3-phosphate; Heptadecanoyl-CoA; Hydrogen Ion; Isopentadecanoyl-CoA; LysoPA(i-15:0/0:0); NAD; NADH; PG(16:0/16:0); Phosphate; Pyrophosphate; Water

References
PMID 16678169, PMID 21173190, PMID 22409430, PMID 16460752, PMID 24549054, PMID 7772607, PMID 14702039, PMID 17974005